L-valine degradation II in an organism or community that the file does not name
Subsystem of GCA_000742135.1 (dienerlab/2026_strain_course), a genome-scale metabolic model of an organism or community that the file does not name. It holds 24 reactions and 21 genes.

1. Ethanol:NAD+ oxidoreductase (rxn00543_c0), EC 1.1.1.1
   NAD + Ethanol ⇌ H+ + NADH + Acetaldehyde  (cytosol)
   Genes: KN046818_1_1669 or KN046818_1_2272 or KN046818_1_2368 or KN046818_1_2375 or KN046818_1_2583 or KN046818_1_3068 or KN046818_1_3426 or KN046818_1_3820 or KN046818_1_4698

2. Glycerol:NAD+ oxidoreductase (rxn00763_c0), EC 1.1.1.1
   NAD + Glycerol ⇌ H+ + NADH + D-Glyceraldehyde  (cytosol)
   Genes: KN046818_1_1669 or KN046818_1_1714 or KN046818_1_1837 or KN046818_1_2166 or KN046818_1_2272 or KN046818_1_2368 or KN046818_1_2375 or KN046818_1_2583 or KN046818_1_3068 or KN046818_1_3127 or KN046818_1_3426 or KN046818_1_3820 or KN046818_1_3860 or KN046818_1_4698 or KN046818_1_672 or KN046818_1_985

3. L-Leucine:2-oxoglutarate aminotransferase (rxn00806_c0), EC 2.6.1.6, 2.6.1.42
   2-Oxoglutarate + L-Leucine ⇌ L-Glutamate + 4MOP  (cytosol)
   Genes: KN046818_1_1434 or KN046818_1_1878 or KN046818_1_301 or KN046818_1_4754

4. L-Valine:2-oxoglutarate aminotransferase (rxn00903_c0), EC 2.6.1.6, 2.6.1.42
   2-Oxoglutarate + L-Valine ⇌ L-Glutamate + 3-Methyl-2-oxobutanoate  (cytosol)
   Genes: KN046818_1_1434 or KN046818_1_1878 or KN046818_1_301 or KN046818_1_4754

5. L-Isoleucine:2-oxoglutarate aminotransferase (rxn01575_c0), EC 2.6.1.6, 2.6.1.42
   2-Oxoglutarate + L-Isoleucine ⇌ L-Glutamate + 3MOP  (cytosol)
   Genes: KN046818_1_1434 or KN046818_1_1878 or KN046818_1_301 or KN046818_1_4754

6. (3S)-3-Methyl-2-oxopentanoate carboxy-lyase (rxn02748_c0), EC 4.1.1.72
   H+ + 3MOP → CO2 + 2-Methylbutanal  (cytosol)
   Genes: KN046818_1_3861

7. Retinol:NAD+ oxidoreductase (rxn01530_c0), EC 1.1.1.1
   NAD + Retinol ⇌ H+ + NADH + Retinal  (cytosol)
   Genes: KN046818_1_1669 or KN046818_1_2272 or KN046818_1_2368 or KN046818_1_2375 or KN046818_1_2583 or KN046818_1_3068 or KN046818_1_3426 or KN046818_1_3820 or KN046818_1_4698

8. (R)-Mevalonate:NAD+ oxidoreductase (rxn01608_c0), EC 1.1.1.1
   NADH + Mevaldate → NAD + Mevalonic acid  (cytosol)
   Genes: KN046818_1_1669 or KN046818_1_2272 or KN046818_1_2368 or KN046818_1_2375 or KN046818_1_2583 or KN046818_1_3068 or KN046818_1_3426 or KN046818_1_3820 or KN046818_1_4698

9. Propane-1,3-diol:NAD+ 1-oxidoreductase (rxn01710_c0), EC 1.1.1.1
   H+ + NADH + Propanal ⇌ NAD + Optal  (cytosol)
   Genes: KN046818_1_1669 or KN046818_1_2272 or KN046818_1_2368 or KN046818_1_2375 or KN046818_1_2583 or KN046818_1_3068 or KN046818_1_3426 or KN046818_1_3820 or KN046818_1_4698

10. Phenylethylalcohol:NAD+ oxidoreductase (rxn01902_c0), EC 1.1.1.1
   NAD + 2-phenylethanol ⇌ H+ + NADH + alpha-Tolualdehyde  (cytosol)
   Genes: KN046818_1_1669 or KN046818_1_2272 or KN046818_1_2368 or KN046818_1_2375 or KN046818_1_2583 or KN046818_1_3068 or KN046818_1_3426 or KN046818_1_3820 or KN046818_1_4698

11. 4-Hydroxyphenylethanol:NAD+ oxidoreductase (rxn02996_c0), EC 1.1.1.1
   NAD + Tyrosol ⇌ H+ + NADH + 4-Hydroxyphenylacetaldehyde  (cytosol)
   Genes: KN046818_1_1669 or KN046818_1_2272 or KN046818_1_2368 or KN046818_1_2375 or KN046818_1_2583 or KN046818_1_3068 or KN046818_1_3426 or KN046818_1_3820 or KN046818_1_4698

12. rxn03282 (rxn03282_c0), EC 1.1.1.1
   NAD + 5beta-Cholestane-3alpha,7alpha,26-triol ⇌ H+ + NADH + 3alpha,7alpha-Dihydroxy-5beta-cholestan-26-al  (cytosol)
   Genes: KN046818_1_1669 or KN046818_1_2272 or KN046818_1_2368 or KN046818_1_2375 or KN046818_1_2583 or KN046818_1_3068 or KN046818_1_3426 or KN046818_1_3820 or KN046818_1_4698

13. 3,4-Dihydroxyphenylethyleneglycol:NAD+ oxidoreductase (rxn03333_c0), EC 1.1.1.1
   NAD + 3,4-Dihydroxyphenylethyleneglycol ⇌ H+ + NADH + 3,4-Dihydroxymandelaldehyde  (cytosol)
   Genes: KN046818_1_1669 or KN046818_1_2272 or KN046818_1_2368 or KN046818_1_2375 or KN046818_1_2583 or KN046818_1_3068 or KN046818_1_3426 or KN046818_1_3820 or KN046818_1_4698

14. 3-Methylbutanol:NAD(P) oxidoreductase (rxn03955_c0), EC 1.1.1.1
   NAD + Isoamyl alcohol ⇌ H+ + NADH + 3-Methylbutanal  (cytosol)
   Genes: KN046818_1_1669 or KN046818_1_2272 or KN046818_1_2368 or KN046818_1_2375 or KN046818_1_2583 or KN046818_1_3068 or KN046818_1_3426 or KN046818_1_3820 or KN046818_1_4698

15. 1-hydroxymethylnaphthalene:NAD+ oxidoreductase (rxn04726_c0), EC 1.1.1.1
   NAD + 1-Naphthalenemethanol ⇌ H+ + NADH + 1-Naphthaldehyde  (cytosol)
   Genes: KN046818_1_1669 or KN046818_1_2272 or KN046818_1_2368 or KN046818_1_2375 or KN046818_1_2583 or KN046818_1_3068 or KN046818_1_3426 or KN046818_1_3820 or KN046818_1_4698

16. (2-naphthyl)methanol:NAD+ oxidoreductase (rxn04736_c0), EC 1.1.1.1
   NAD + (2-Naphthyl)methanol ⇌ H+ + NADH + 2-Naphthaldehyde  (cytosol)
   Genes: KN046818_1_1669 or KN046818_1_2272 or KN046818_1_2368 or KN046818_1_2375 or KN046818_1_2583 or KN046818_1_3068 or KN046818_1_3426 or KN046818_1_3820 or KN046818_1_4698

17. Trichloroethanol:NAD+ oxidoreductase (rxn04908_c0), EC 1.1.1.1
   H+ + NADH + Chloral hydrate → H2O + NAD + Trichloroethanol  (cytosol)
   Genes: KN046818_1_1669 or KN046818_1_2272 or KN046818_1_2368 or KN046818_1_2375 or KN046818_1_2583 or KN046818_1_3068 or KN046818_1_3426 or KN046818_1_3820 or KN046818_1_4698

18. alcophosphamide:NAD+ oxidoreductase (rxn11809_c0), EC 1.1.1.1
   H+ + NADH + Aldophosphamide ⇌ NAD + Alcophosphamide  (cytosol)
   Genes: KN046818_1_1669 or KN046818_1_2272 or KN046818_1_2368 or KN046818_1_2375 or KN046818_1_2583 or KN046818_1_3068 or KN046818_1_3426 or KN046818_1_3820 or KN046818_1_4698

19. 2-phenyl-1,3-propanediol monocarbamate:NAD+ oxidoreductase (rxn11834_c0), EC 1.1.1.1
   NAD + 2-Phenyl-1,3-propanediol monocarbamate ⇌ H+ + NADH + 3-Carbamoyl-2-phenylpropionaldehyde  (cytosol)
   Genes: KN046818_1_1669 or KN046818_1_2272 or KN046818_1_2368 or KN046818_1_2375 or KN046818_1_2583 or KN046818_1_3068 or KN046818_1_3426 or KN046818_1_3820 or KN046818_1_4698

20. 4-hydroxy-5-phenyltetrahydro-1,3-oxazin-2-one:NAD+ oxidoreductase (rxn11838_c0), EC 1.1.1.1
   NAD + 4-Hydroxy-5-phenyltetrahydro-1,3-oxazin-2-one ⇌ H+ + NADH + 5-Phenyl-1,3-oxazinane-2,4-dione  (cytosol)
   Genes: KN046818_1_1669 or KN046818_1_2272 or KN046818_1_2368 or KN046818_1_2375 or KN046818_1_2583 or KN046818_1_3068 or KN046818_1_3426 or KN046818_1_3820 or KN046818_1_4698

21. 3-Methyl-2-oxobutanoate decarboxylase (rxn13203_c0), EC 4.1.1.72
   CO2 + 2-methylpropanal → H+ + 3-Methyl-2-oxobutanoate  (cytosol)
   Genes: KN046818_1_3861

22. aldehyde dehydrogenase (isobutyl alcohol, NAD) (rxn13224_c0), EC 1.1.1.1
   H+ + NADH + 2-methylpropanal → NAD + Isobutyl alcohol  (cytosol)
   Genes: KN046818_1_1669 or KN046818_1_2272 or KN046818_1_2368 or KN046818_1_2375 or KN046818_1_2583 or KN046818_1_3068 or KN046818_1_3426 or KN046818_1_3820 or KN046818_1_4698

23. trans-3-Chloro-2-propene-1-ol:NAD+ oxidoreductase (rxn14054_c0), EC 1.1.1.1
   NAD + trans-3-Chloro-2-propene-1-ol ⇌ H+ + NADH + 3-Chloroallyl aldehyde  (cytosol)
   Genes: KN046818_1_1669 or KN046818_1_2272 or KN046818_1_2368 or KN046818_1_2375 or KN046818_1_2583 or KN046818_1_3068 or KN046818_1_3426 or KN046818_1_3820 or KN046818_1_4698

24. cis-3-Chloro-2-propene-1-ol:NAD+ oxidoreductase (rxn14089_c0), EC 1.1.1.1
   NAD + cis-3-Chloro-2-propene-1-ol ⇌ H+ + NADH + cis-3-Chloroallyl aldehyde  (cytosol)
   Genes: KN046818_1_1669 or KN046818_1_2272 or KN046818_1_2368 or KN046818_1_2375 or KN046818_1_2583 or KN046818_1_3068 or KN046818_1_3426 or KN046818_1_3820 or KN046818_1_4698